recon3d_qflux (kemplab/FBA-pipeline): Biotin metabolism
Organism: Homo sapiens
12 reactions and 2 genes.

1. Biotinidase (Biotin), Nuclear (BTND1n), EC 3.5.1.12
   Biocytin + H2O => L-Lysine + Biotin  (nucleus)
   Genes: BTD

2. Biotinidase (Biotin), Extracellular (BTNDe), EC 3.5.1.12
   H2O + Biocytin => L-Lysine + Biotin  (extracellular space)
   Genes: BTD
   Note: Also acts on biotin esters IT

3. Apocarboxylase Formation (APOCF), EC 2.6.19.4
   Apocarboxlase (No Lys Residue) + L-Lysine => H2O + H+ + Apoc-Lysine  (cytosol)
   Note: IT faked reaction to balance reaction in human biotin metabolism

4. Holocarboxylase Synthestase (Biotin Protein Ligase) (BTNPL), EC 3.5.1.12
   Apoc-Lysine + Biotinyl-5-Adenosine-5'-Monophosphate => H+ + AMP + Holocarboxylase (Biotin Covalent Bound To Lys Residue Of Apoc)  (cytosol)
   Genes: HLCS
   Note: IT for human biotin metabolism

5. Proteolysis of ApoC-Lys-Biotin (APOC_LYS_BTNP)
   H2O + Holocarboxylase (Biotin Covalent Bound To Lys Residue Of Apoc) => Apocarboxlase (No Lys Residue) + Biocytin  (cytosol)

6. Biotinidase (Biotin) (BTND1), EC 3.5.1.12
   H2O + Biocytin => L-Lysine + Biotin  (cytosol)
   Genes: BTD

7. Biotin-[Acetyl Coenzyme A-Carboxylase] Ligase (BACCL), EC 6.3.4.15
   H+ + ATP + Biotin => Diphosphate + Biotinyl-5-Adenosine-5'-Monophosphate  (cytosol)
   Genes: HLCS
   KEGG R01074

8. Apocarboxylase Formation, Mitochondrial (APOCFm)
   Apocarboxlase (No Lys Residue) + L-Lysine => H2O + H+ + Apoc-Lysine  (mitochondrion)
   Note: IT faked reaction to balance reaction in human biotin metabolism

9. Holocarboxylase Synthestase (Biotin Protein Ligase), Mitochondrial (BTNPLm), EC 3.5.1.12
   Apoc-Lysine + Biotinyl-5-Adenosine-5'-Monophosphate => H+ + AMP + Holocarboxylase (Biotin Covalent Bound To Lys Residue Of Apoc)  (mitochondrion)
   Genes: HLCS
   Note: IT for human biotin metabolism

10. Proteolysis of ApoC-Lys-Biotin, Mitochondrial (APOC_LYS_BTNPm)
   H2O + Holocarboxylase (Biotin Covalent Bound To Lys Residue Of Apoc) => Apocarboxlase (No Lys Residue) + Biocytin  (mitochondrion)

11. Biotinidase (Biotin), Mitochondrial (BTNDm), EC 3.5.1.12
   H2O + Biocytin => L-Lysine + Biotin  (mitochondrion)
   Genes: BTD
   Note: Also acts on biotin esters IT

12. Biotin-[Acetyl Coenzyme A-Carboxylase] Ligase, Mitochondrial (BACCLm), EC 6.3.4.15
   H+ + ATP + Biotin => Diphosphate + Biotinyl-5-Adenosine-5'-Monophosphate  (mitochondrion)
   Genes: HLCS
   KEGG R01074

Genes: HLCS, BTD